1261058.4 (emmamglass/bacterialvaginosis_interactions): Taurine and hypotaurine metabolism
Organism: Gardnerella vaginalis JCP7276
3 reactions and 2 genes.
The model file names no subsystems; reactions are grouped by the subsystem or pathway that their identifiers have in BiGG, VMH, KEGG or MetaCyc, so a group may be only a fragment of its pathway.
Gene identifiers with a prefix, such as gvg:HMPREF0421_20575, appear to be sequence matches in KEGG and can belong to other species.

1. Acetyl-Coa:Phosphate Acetyltransferase (rxn34298_c), EC 2.3.1.8
   Phosphate + Acetyl-CoA ⇌ Acetylphosphate + CoA  (cytosol)
   Genes: gvg:HMPREF0421_20575

2. Acetate Kinase (Ec:2.7.2.1) (rxn34299_c), EC 2.7.2.15
   ATP + Acetate ⇌ ADP + Acetylphosphate  (cytosol)
   Genes: gvg:HMPREF0421_20574

3. Cysteamine:oxygen oxidoreductase (rxn01785_c), EC 1.13.11.19
   Cysteamine + O2 ⇌ Hypotaurine + H+  (cytosol)

Genes: gvg:HMPREF0421_20575, gvg:HMPREF0421_20574